Metabolic pathways - Escherichia coli O150:H5 SE15 (commensal) (part 7 of 10)
KEGG pathway ese01100
Organism: Escherichia coli O150:H5 SE15 (commensal) (Prokaryotes > Bacteria > Enterobacteria > Escherichia)
Projected from a reference pathway through KEGG orthologs, so not all of it need apply to this organism.

Further reactions
  3-Oxopropanoate <=> beta-Alanine. beta-Alanine + 2-Oxoglutarate <=> 3-Oxopropanoate + L-Glutamate (R00908, EC 2.6.1.19). Catalysed by 4-aminobutyrate aminotransferase / (S)-3-amino-2-methylpropionate transaminase / 5-aminovalerate transaminase: ECSF_2459.
  Propanoyl-CoA <=> Propanoyl phosphate. Propanoyl-CoA + Orthophosphate <=> Propanoyl phosphate + CoA (R00921, EC 2.3.1.8). Catalysed by phosphate acetyltransferase: ECSF_2174.
  Propanoyl-CoA <=> 2-Methylacetoacetyl-CoA. Propanoyl-CoA + Acetyl-CoA <=> CoA + 2-Methylacetoacetyl-CoA (R00927, EC 2.3.1.16). Catalysed by acetyl-CoA acyltransferase: ECSF_2218, ECSF_3702.
  2,5-Dichloro-4-oxohex-2-enedioate <=> 2,5-Dichloro-carboxymethylenebut-2-en-4-olide. 2,5-Dichloro-carboxymethylenebut-2-en-4-olide + H2O <=> 2,5-Dichloro-4-oxohex-2-enedioate (R06835, EC 3.1.1.45). Catalysed by carboxymethylenebutenolidase: ECSF_2830, ECSF_3682.
  Fumarate <=> L-Aspartate. L-Aspartate <=> Fumarate + Ammonia (R00490, EC 4.3.1.1). Catalysed by aspartate ammonia-lyase: ECSF_4027.
  L-Glutamate <=> L-Glutamine. L-Glutamine + H2O <=> L-Glutamate + Ammonia (R00256, EC 3.5.1.2, 6.3.5.5). Catalysed by glutaminase: ECSF_0448, ECSF_1422; carbamoyl-phosphate synthase large subunit: ECSF_0036; carbamoyl-phosphate synthase small subunit: ECSF_0035.
  2-Oxoglutaramate <=> 2-Oxoglutarate. 2-Oxoglutaramate + H2O <=> 2-Oxoglutarate + Ammonia (R00269, EC 3.5.1.3). Catalysed by omega-amidase: ECSF_0226.
  L-Glutamate <=> D-Glutamate (R00260, EC 5.1.1.3). Catalysed by glutamate racemase: ECSF_3830.
  2-Oxoglutarate <=> L-Glutamate. 2 L-Glutamate + NADP+ <=> L-Glutamine + 2-Oxoglutarate + NADPH + H+ (R00114, EC 1.4.1.13). Catalysed by glutamate synthase (NADPH) large chain: ECSF_3044; glutamate synthase (NADPH) small chain: ECSF_3045.
  L-Glutamate <=> (S)-1-Pyrroline-5-carboxylate. (S)-1-Pyrroline-5-carboxylate + NAD+ + 2 H2O <=> L-Glutamate + NADH + H+ (R00707, EC 1.2.1.88). Catalysed by RHH-type transcriptional regulator, proline utilization regulon repressor / proline dehydrogenase / delta 1-pyrroline-5-carboxylate dehydrogenase: ECSF_0920.
  Glyoxylate <=> 2-Hydroxy-3-oxopropanoate. 2 Glyoxylate <=> 2-Hydroxy-3-oxopropanoate + CO2 (R00013, EC 4.1.1.47). Catalysed by tartronate-semialdehyde synthase: ECSF_0470.
  2-Hydroxy-3-oxopropanoate <=> 2-Dehydro-3-deoxy-D-glucarate. 2-Hydroxy-3-oxopropanoate + Pyruvate <=> 2-Dehydro-3-deoxy-D-glucarate (R03277, EC 4.1.2.20). Catalysed by 2-dehydro-3-deoxyglucarate aldolase: ECSF_2962.
  Glyoxylate <=> Glycolate. Glycolate + NADP+ <=> Glyoxylate + NADPH + H+ (R00465, EC 1.1.1.79). Catalysed by glyoxylate/hydroxypyruvate/2-ketogluconate reductase: ECSF_3388; glyoxylate/hydroxypyruvate reductase: ECSF_0932.
  (4R)-4-Hydroxy-2-oxoglutarate <=> L-erythro-4-Hydroxyglutamate. L-erythro-4-Hydroxyglutamate + 2-Oxoglutarate <=> (4R)-4-Hydroxy-2-oxoglutarate + L-Glutamate (R05052, EC 2.6.1.1). Catalysed by aspartate aminotransferase: ECSF_0849.
  L-erythro-4-Hydroxyglutamate <=> L-1-Pyrroline-3-hydroxy-5-carboxylate. L-1-Pyrroline-3-hydroxy-5-carboxylate + NAD+ + 2 H2O <=> L-erythro-4-Hydroxyglutamate + NADH + H+ (R04444, EC 1.2.1.88). Catalysed by RHH-type transcriptional regulator, proline utilization regulon repressor / proline dehydrogenase / delta 1-pyrroline-5-carboxylate dehydrogenase: ECSF_0920.
  L-erythro-4-Hydroxyglutamate <=> L-1-Pyrroline-3-hydroxy-5-carboxylate. L-1-Pyrroline-3-hydroxy-5-carboxylate + NADP+ + 2 H2O <=> L-erythro-4-Hydroxyglutamate + NADPH + H+ (R04445, EC 1.2.1.88). Catalysed by RHH-type transcriptional regulator, proline utilization regulon repressor / proline dehydrogenase / delta 1-pyrroline-5-carboxylate dehydrogenase: ECSF_0920.
  L-erythro-4-Hydroxyglutamate <=> L-4-Hydroxyglutamate semialdehyde. L-erythro-4-Hydroxyglutamate + NADH + H+ <=> L-4-Hydroxyglutamate semialdehyde + NAD+ + H2O (R05051, EC 1.2.1.88). Catalysed by RHH-type transcriptional regulator, proline utilization regulon repressor / proline dehydrogenase / delta 1-pyrroline-5-carboxylate dehydrogenase: ECSF_0920.
  Glyoxylate <=> Glycolate. Glycolate + Acceptor <=> Glyoxylate + Reduced acceptor (R00476, EC 1.1.99.14). Catalysed by glycolate dehydrogenase FAD-linked subunit: ECSF_2803; glycolate dehydrogenase FAD-binding subunit: ECSF_2802; glycolate dehydrogenase iron-sulfur subunit: ECSF_2801.
  Glycolaldehyde <=> Glycolate. Glycolaldehyde + NAD+ + H2O <=> Glycolate + NADH + H+ (R01333, EC 1.2.1.21). Catalysed by lactaldehyde dehydrogenase / glycolaldehyde dehydrogenase: ECSF_1343.
  Pyridoxine <=> Pyridoxine phosphate. ATP + Pyridoxine <=> ADP + Pyridoxine phosphate (R01909, EC 2.7.1.35). Catalysed by pyridoxine kinase: ECSF_1499, ECSF_2282.
  Hydroxypyruvate <=> 2-Hydroxy-3-oxopropanoate (R01394, EC 5.3.1.22). Catalysed by hydroxypyruvate isomerase: ECSF_0471.
  Glycine <=> L-2-Amino-3-oxobutanoic acid. Acetyl-CoA + Glycine <=> CoA + L-2-Amino-3-oxobutanoic acid (R00371, EC 2.3.1.29). Catalysed by glycine C-acetyltransferase: ECSF_3453.
  Glycine <=> L-Threonine. L-Threonine <=> Glycine + Acetaldehyde (R00751, EC 4.1.2.48). Catalysed by threonine aldolase: ECSF_0795.
  L-Threonine <=> L-2-Amino-3-oxobutanoic acid. L-Threonine + NAD+ <=> L-2-Amino-3-oxobutanoic acid + NADH + H+ (R01465, EC 1.1.1.103). Catalysed by threonine 3-dehydrogenase: ECSF_3452.
  Ammonia <=> Hydroxylamine. Ammonia + NAD+ + H2O <=> Hydroxylamine + NADH + H+ (R00143, EC 1.7.99.1). Catalysed by hydroxylamine reductase: ECSF_0798.
  Ammonia <=> Carbamoyl phosphate. ATP + Ammonia + HCO3- <=> ADP + Carbamoyl phosphate + H2O (R00150, EC 2.7.2.2). Catalysed by carbamate kinase: ECSF_0300, ECSF_0483, ECSF_2670, ECSF_3677, ECSF_4139.
  Carbamoyl phosphate + Oxamate <=> Oxalureate. Carbamoyl phosphate + Oxamate <=> Orthophosphate + Oxalureate (R02937, EC 2.1.3.5). Catalysed by oxamate carbamoyltransferase subunit AllF: ECSF_0480, ECSF_3679.
  Pyruvate <=> (S)-Lactate. (S)-Lactate + 2 Ferricytochrome c <=> Pyruvate + 2 Ferrocytochrome c + 2 H+ (R00196, EC 1.1.2.3). Catalysed by L-lactate dehydrogenase (cytochrome): ECSF_3441.
  Acetate <=> Acetyl adenylate. ATP + Acetate <=> Diphosphate + Acetyl adenylate (R00316, EC 6.2.1.1). Catalysed by acetyl-CoA synthetase: ECSF_3942.
  Acetyl adenylate <=> Acetyl-CoA. Acetyl adenylate + CoA <=> AMP + Acetyl-CoA (R00236, EC 6.2.1.1). Catalysed by acetyl-CoA synthetase: ECSF_3942.
  Acetaldehyde <=> Acetate. Acetaldehyde + NADP+ + H2O <=> Acetate + NADPH + H+ (R00711, EC 1.2.1.-). Catalysed by aldehyde dehydrogenase: ECSF_3423.
  Methylphosphonate <=> alpha-D-Ribose 1-methylphosphonate 5-triphosphate. ATP + Methylphosphonate <=> alpha-D-Ribose 1-methylphosphonate 5-triphosphate + Adenine (R10185, EC 2.7.8.37). Catalysed by alpha-D-ribose 1-methylphosphonate 5-triphosphate synthase subunit PhnL: ECSF_3977; alpha-D-ribose 1-methylphosphonate 5-triphosphate synthase subunit PhnI: ECSF_3980; alpha-D-ribose 1-methylphosphonate 5-triphosphate synthase subunit PhnH: ECSF_3981; alpha-D-ribose 1-methylphosphonate 5-triphosphate synthase subunit PhnG: ECSF_3982.
  alpha-D-Ribose 1-methylphosphonate 5-triphosphate <=> alpha-D-Ribose 1-methylphosphonate 5-phosphate. alpha-D-Ribose 1-methylphosphonate 5-triphosphate + H2O <=> alpha-D-Ribose 1-methylphosphonate 5-phosphate + Diphosphate (R10186, EC 3.6.1.63). Catalysed by alpha-D-ribose 1-methylphosphonate 5-triphosphate diphosphatase: ECSF_3976.
  alpha-D-Ribose 1-methylphosphonate 5-phosphate <=> alpha-D-Ribose 1,2-cyclic phosphate 5-phosphate. alpha-D-Ribose 1-methylphosphonate 5-phosphate + S-Adenosyl-L-methionine + Reduced acceptor <=> alpha-D-Ribose 1,2-cyclic phosphate 5-phosphate + Methane + L-Methionine + 5'-Deoxyadenosine + Acceptor (R10204, EC 4.7.1.1). Catalysed by alpha-D-ribose 1-methylphosphonate 5-phosphate C-P lyase: ECSF_3979.
  alpha-D-Ribose 1,2-cyclic phosphate 5-phosphate <=> D-Ribose 1,5-bisphosphate. alpha-D-Ribose 1,2-cyclic phosphate 5-phosphate + H2O <=> D-Ribose 1,5-bisphosphate (R10205, EC 3.1.4.55). Catalysed by phosphoribosyl 1,2-cyclic phosphate phosphodiesterase: ECSF_3973.
  D-Ribose 1,5-bisphosphate <=> 5-Phospho-alpha-D-ribose 1-diphosphate. D-Ribose 1,5-bisphosphate + ATP <=> 5-Phospho-alpha-D-ribose 1-diphosphate + ADP (R06836, EC 2.7.4.23). Catalysed by ribose 1,5-bisphosphokinase: ECSF_3975.
  (S)-Lactate <=> Lactoyl-CoA. Lactoyl-CoA + Propanoate <=> (S)-Lactate + Propanoyl-CoA (R01449, EC 2.8.3.1). Catalysed by propionate CoA-transferase: ECSF_3909, ECSF_4095.
  (R)-Lactate <=> Methylglyoxal. (R)-Lactate <=> Methylglyoxal + H2O (R09796, EC 4.2.1.130). Catalysed by D-lactate dehydratase / protein deglycase: ECSF_1816.
  Methylglyoxal <=> Pyruvate. Methylglyoxal + NAD+ + H2O <=> Pyruvate + NADH + H+ (R00203, EC 1.2.1.22). Catalysed by lactaldehyde dehydrogenase / glycolaldehyde dehydrogenase: ECSF_1343.
  Acetyl phosphate <=> Acetate. Acetyl phosphate + H2O <=> Acetate + Orthophosphate (R00317, EC 3.6.1.7). Catalysed by acylphosphatase: ECSF_0882.
  Pyruvate <=> Acetyl-CoA. Acetyl-CoA + Formate <=> CoA + Pyruvate (R00212, EC 2.3.1.54). Catalysed by formate C-acetyltransferase: ECSF_0824, ECSF_2954.
  Pyruvate <=> (S)-Lactate. (S)-Lactate + NAD+ <=> Pyruvate + NADH + H+ (R00703, EC 1.1.1.27). Catalysed by L-lactate dehydrogenase: ECSF_3922.
  Pyruvate <=> (R)-Lactate. (R)-Lactate + NAD+ <=> Pyruvate + NADH + H+ (R00704, EC 1.1.1.28). Catalysed by D-lactate dehydrogenase (quinone): ECSF_2016; D-lactate dehydrogenase: ECSF_1333.
  Pyruvate <=> L-Cysteine. L-Cysteine + H2O <=> Hydrogen sulfide + Pyruvate + Ammonia (R00782, EC 4.4.1.13). Catalysed by cysteine-S-conjugate beta-lyase: ECSF_2837; cysteine-S-conjugate beta-lyase: ECSF_1483, ECSF_2629.
  L-Cystine <=> Thiocysteine. L-Cystine + H2O <=> Pyruvate + Ammonia + Thiocysteine (R02408, EC 4.4.1.13). Catalysed by cysteine-S-conjugate beta-lyase: ECSF_2837; cysteine-S-conjugate beta-lyase: ECSF_1483, ECSF_2629.
  L-Cysteate <=> 3-Sulfopyruvate. L-Cysteate + 2-Oxoglutarate <=> 3-Sulfopyruvate + L-Glutamate (R02433, EC 2.6.1.1). Catalysed by aspartate aminotransferase: ECSF_0849.
  D-Alanine <=> D-Alanyl-D-alanine. ATP + 2 D-Alanine <=> ADP + Orthophosphate + D-Alanyl-D-alanine (R01150, EC 6.3.2.4). Catalysed by D-alanine-D-alanine ligase: ECSF_0102, ECSF_0342.
  Pyruvate <=> Mercaptopyruvate. Mercaptopyruvate + Thioredoxin <=> Hydrogen sulfide + Pyruvate + Thioredoxin disulfide (R03105, EC 2.8.1.2). Catalysed by thiosulfate/3-mercaptopyruvate sulfurtransferase: ECSF_2365.
  L-Cysteine <=> D-Cysteine (R00903, EC 5.1.1.10). Catalysed by amino-acid racemase: ECSF_2655.
  D-Cysteine <=> Pyruvate. D-Cysteine + H2O <=> Hydrogen sulfide + Ammonia + Pyruvate (R01874, EC 4.4.1.15). Catalysed by D-cysteine desulfhydrase: ECSF_1771.
  Pyruvate <=> Acetate. Pyruvate + Ubiquinone + H2O <=> Acetate + Ubiquinol + CO2 (R03145, EC 1.2.5.1). Catalysed by pyruvate dehydrogenase (quinone): ECSF_0796.
  3-Sulfinylpyruvate <=> 3-Sulfino-L-alanine. 3-Sulfino-L-alanine + 2-Oxoglutarate <=> 3-Sulfinylpyruvate + L-Glutamate (R02619, EC 2.6.1.1). Catalysed by aspartate aminotransferase: ECSF_0849.
  L-Cysteine + [Enzyme]-cysteine <=> [Enzyme]-S-sulfanylcysteine. [Enzyme]-cysteine + L-Cysteine <=> [Enzyme]-S-sulfanylcysteine + L-Alanine (R07460, EC 2.8.1.7). Catalysed by cysteine desulfurase: ECSF_2374.
  3-Sulfino-L-alanine <=> Hypotaurine. 3-Sulfino-L-alanine <=> Hypotaurine + CO2 (R02466, EC 4.1.1.15). Catalysed by glutamate decarboxylase: ECSF_1402, ECSF_3345.
  Taurine <=> L-Cysteate. L-Cysteate <=> Taurine + CO2 (R01682, EC 4.1.1.15). Catalysed by glutamate decarboxylase: ECSF_1402, ECSF_3345.
  Pyruvate <=> (R)-Lactate. (R)-Lactate + Quinone <=> Pyruvate + Hydroquinone (R11591, EC 1.1.5.12). Catalysed by D-lactate dehydrogenase (quinone): ECSF_2016.
  Mercaptopyruvate <=> L-Cysteine. L-Cysteine + 2-Oxoglutarate <=> Mercaptopyruvate + Glutamate (R00896, EC 2.6.1.1). Catalysed by aspartate aminotransferase: ECSF_0849.
  Methylglyoxal <=> Hydroxyacetone. Methylglyoxal + NADPH + H+ <=> Hydroxyacetone + NADP+ (R02528, EC 1.1.1.-). Catalysed by NADP-dependent alcohol dehydrogenase: ECSF_2840.
  Methylglyoxal <=> Hydroxyacetone. Methylglyoxal + NADH + H+ <=> Hydroxyacetone + NAD+ (R10718, EC 1.1.1.-). Catalysed by methylglyoxal reductase: ECSF_1632.
  Phosphoenolpyruvate <=> Pyruvate. Nucleoside triphosphate + Pyruvate <=> NDP + Phosphoenolpyruvate (R02320, EC 2.7.1.40). Catalysed by pyruvate kinase: ECSF_1536, ECSF_1712.
  Oxaloacetate <=> L-Aspartate. L-Aspartate + H2O + Oxygen <=> Oxaloacetate + Ammonia + Hydrogen peroxide (R00357, EC 1.4.3.16). Catalysed by L-aspartate oxidase: ECSF_2413.
  2-Oxoglutarate <=> Succinyl-CoA. 2-Oxoglutarate + CoA + NAD+ <=> Succinyl-CoA + CO2 + NADH + H+ (R08549, EC 1.2.1.105). Catalysed by 2-oxoglutarate dehydrogenase E1 component: ECSF_0658, ECSF_3916; dihydrolipoyl dehydrogenase: ECSF_0129, ECSF_3918; 2-oxoglutarate dehydrogenase E2 component (dihydrolipoamide succinyltransferase): ECSF_0659, ECSF_3917.
  D-Glutamate <=> D-Glutamine. D-Glutamine + H2O <=> D-Glutamate + Ammonia (R01579, EC 3.5.1.2). Catalysed by glutaminase: ECSF_0448, ECSF_1422.
  L-Glutamine <=> D-Glutamine (R00579, EC 5.1.1.10). Catalysed by amino-acid racemase: ECSF_2655.
  4-Hydroxybutanoic acid <=> Succinate semialdehyde. 4-Hydroxybutanoic acid + NAD+ <=> Succinate semialdehyde + NADH + H+ (R01644, EC 1.1.1.61). Catalysed by 4-hydroxybutyrate dehydrogenase / sulfolactaldehyde 3-reductase: ECSF_3733.
  2-Hydroxy-2,4-pentadienoate <=> 2-Hydroxy-6-oxonona-2,4-diene-1,9-dioate. 2-Hydroxy-2,4-pentadienoate + Succinate <=> 2-Hydroxy-6-oxonona-2,4-diene-1,9-dioate + H2O (R02603, EC 3.7.1.14). Catalysed by 2-hydroxy-6-oxonona-2,4-dienedioate hydrolase: ECSF_0320.
  2-Methylprop-2-enoyl-CoA <=> (S)-3-Hydroxyisobutyryl-CoA. 2-Methylprop-2-enoyl-CoA + H2O <=> (S)-3-Hydroxyisobutyryl-CoA (R04224, EC 4.2.1.17). Catalysed by 3-hydroxyacyl-CoA dehydrogenase / enoyl-CoA hydratase / 3-hydroxybutyryl-CoA epimerase: ECSF_2217; 3-hydroxyacyl-CoA dehydrogenase / enoyl-CoA hydratase / 3-hydroxybutyryl-CoA epimerase / enoyl-CoA isomerase: ECSF_3703.
  (S)-Methylmalonate semialdehyde <=> L-3-Aminoisobutanoate. L-3-Aminoisobutanoate + 2-Oxoglutarate <=> (S)-Methylmalonate semialdehyde + L-Glutamate (R04188, EC 2.6.1.22). Catalysed by 4-aminobutyrate aminotransferase / (S)-3-amino-2-methylpropionate transaminase / 5-aminovalerate transaminase: ECSF_2459.
  (9Z,12Z,15Z)-Octadecatrienoic acid <=> Phosphatidylcholine. Phosphatidylcholine + H2O <=> 1-Acyl-sn-glycero-3-phosphocholine + (9Z,12Z,15Z)-Octadecatrienoic acid (R07859, EC 3.1.1.4). Catalysed by phospholipase A1/A2: ECSF_3660.
  (9Z,12Z,15Z)-Octadecatrienoic acid <=> Phosphatidylcholine. Phosphatidylcholine + H2O <=> 2-Acyl-sn-glycero-3-phosphocholine + (9Z,12Z,15Z)-Octadecatrienoic acid (R07860, EC 3.1.1.32). Catalysed by phospholipase A1/A2: ECSF_3660.
  D-Phenylalanine <=> Phenylpyruvate. D-Phenylalanine + H2O + Quinone <=> Phenylpyruvate + Ammonia + Hydroquinone (R01374, EC 1.4.5.1). Catalysed by D-amino-acid dehydrogenase: ECSF_1134.
  L-Phenylalanine <=> N-Acetyl-L-phenylalanine. Acetyl-CoA + L-Phenylalanine <=> CoA + N-Acetyl-L-phenylalanine (R00693, EC 2.3.1.53). Catalysed by L-phenylalanine/L-methionine N-acetyltransferase: ECSF_3263.
  L-Phenylalanine <=> 2-Phenylacetamide. L-Phenylalanine + Oxygen <=> 2-Phenylacetamide + CO2 (R00698, EC 1.11.1.21). Catalysed by catalase-peroxidase: ECSF_3804.
  Mandelonitrile <=> Prunasin. Prunasin + H2O <=> Mandelonitrile + D-Glucose (R02558, EC 3.2.1.21). Catalysed by beta-glucosidase: ECSF_2015.
  Prunasin <=> Amygdalin. Prunasin + D-Glucose <=> Amygdalin + H2O (R02985, EC 3.2.1.21). Catalysed by beta-glucosidase: ECSF_2015.
  Quercetin <=> Isoquercitrin. Isoquercitrin + H2O <=> Quercetin + beta-D-Glucose (R13065, EC 3.2.1.21). Catalysed by beta-glucosidase: ECSF_2015.
  4-Coumaryl alcohol <=> p-Hydroxyphenyl lignin (R04007, EC 1.11.1.21). Catalysed by catalase-peroxidase: ECSF_3804.
  Coniferyl alcohol <=> Guaiacyl lignin (R02596, EC 1.11.1.21). Catalysed by catalase-peroxidase: ECSF_3804.
  Sinapyl alcohol <=> Syringyl lignin (R03919, EC 1.11.1.21). Catalysed by catalase-peroxidase: ECSF_3804.
  Itaconate <=> Itaconyl-CoA. ATP + Itaconate + CoA <=> ADP + Orthophosphate + Itaconyl-CoA (R02404, EC 6.2.1.5). Catalysed by succinyl-CoA synthetase alpha subunit: ECSF_0661, ECSF_3920; succinyl-CoA synthetase beta subunit: ECSF_0660, ECSF_3919.
  Glycerone phosphate <=> Methylglyoxal. Glycerone phosphate <=> Methylglyoxal + Orthophosphate (R01016, EC 4.2.3.3). Catalysed by methylglyoxal synthase: ECSF_0877.
  D-Ribulose 5-phosphate <=> D-Ribulose. ATP + D-Ribulose <=> ADP + D-Ribulose 5-phosphate (R01526, EC 2.7.1.16). Catalysed by L-ribulokinase: ECSF_0068.
  GTP <=> GMP. GTP + H2O <=> GMP + Diphosphate (R00426, EC 3.6.1.9). Catalysed by nucleoside triphosphate diphosphatase: ECSF_2574.
  GTP <=> Guanosine 3'-diphosphate 5'-triphosphate. ATP + GTP <=> AMP + Guanosine 3'-diphosphate 5'-triphosphate (R00429, EC 2.7.6.5). Catalysed by GTP pyrophosphokinase: ECSF_2575; GTP diphosphokinase / guanosine-3',5'-bis(diphosphate) 3'-diphosphatase: ECSF_3486.
  Guanosine 3'-diphosphate 5'-triphosphate <=> Guanosine 3',5'-bis(diphosphate). Guanosine 3'-diphosphate 5'-triphosphate + H2O <=> Guanosine 3',5'-bis(diphosphate) + Orthophosphate (R03409, EC 3.6.1.11, 3.6.1.40). Catalysed by exopolyphosphatase / guanosine-5'-triphosphate,3'-diphosphate pyrophosphatase: ECSF_2343, ECSF_3618.
  Guanosine 3',5'-bis(diphosphate) <=> GDP. Guanosine 3',5'-bis(diphosphate) + H2O <=> GDP + Diphosphate (R00336, EC 3.1.7.2). Catalysed by GTP diphosphokinase / guanosine-3',5'-bis(diphosphate) 3'-diphosphatase: ECSF_3486.
  GDP <=> GTP. GTP + Pyruvate <=> GDP + Phosphoenolpyruvate (R00430, EC 2.7.1.40). Catalysed by pyruvate kinase: ECSF_1536, ECSF_1712.
  GTP <=> 3',5'-Cyclic GMP. GTP <=> 3',5'-Cyclic GMP + Diphosphate (R00434, EC 4.6.1.1). Catalysed by adenylate cyclase, class 1: ECSF_3644.
  GMP <=> Guanosine. ATP + Guanosine <=> ADP + GMP (R01228, EC 2.7.1.73). Catalysed by inosine kinase: ECSF_0437.
  Guanine <=> GMP. GMP + Diphosphate <=> Guanine + 5-Phospho-alpha-D-ribose 1-diphosphate (R01229, EC 2.4.2.22, 2.4.2.8). Catalysed by hypoxanthine phosphoribosyltransferase: ECSF_0138; xanthine phosphoribosyltransferase: ECSF_0241.
  Xanthine <=> Xanthosine 5'-phosphate. Xanthosine 5'-phosphate + Diphosphate <=> Xanthine + 5-Phospho-alpha-D-ribose 1-diphosphate (R02142, EC 2.4.2.22, 2.4.2.8). Catalysed by hypoxanthine phosphoribosyltransferase: ECSF_0138; xanthine phosphoribosyltransferase: ECSF_0241.
  Xanthosine 5'-phosphate <=> Xanthosine. Xanthosine 5'-phosphate + H2O <=> Xanthosine + Orthophosphate (R02719, EC 3.1.3.5). Catalysed by 5'-nucleotidase: ECSF_0603; 5'/3'-nucleotidase: ECSF_2540; 5'-nucleotidase / UDP-sugar diphosphatase: ECSF_0440.
  Xanthosine <=> Xanthine. Xanthosine + Orthophosphate <=> Xanthine + alpha-D-Ribose 1-phosphate (R02297, EC 2.4.2.1). Catalysed by purine-nucleoside phosphorylase: ECSF_2270; purine-nucleoside phosphorylase: ECSF_4317; purine/pyrimidine-nucleoside phosphorylase: ECSF_0352.
  dGTP <=> dGMP. dGTP + H2O <=> dGMP + Diphosphate (R01855, EC 3.6.1.-). Catalysed by XTP/dITP diphosphohydrolase: ECSF_2753.
  dGTP <=> Deoxyguanosine. dGTP + H2O <=> Deoxyguanosine + Triphosphate (R01856, EC 3.1.5.1). Catalysed by dGTPase: ECSF_0177.
  Deoxyguanosine <=> dGMP. dGMP + H2O <=> Deoxyguanosine + Orthophosphate (R01968, EC 3.1.3.5, 3.1.3.89). Catalysed by 5'-nucleotidase: ECSF_0603; 5'/3'-nucleotidase: ECSF_2540; 5'-deoxynucleotidase: ECSF_2168; 5'-nucleotidase / UDP-sugar diphosphatase: ECSF_0440.
  Deoxyguanosine <=> Guanine. Deoxyguanosine + Orthophosphate <=> Guanine + 2-Deoxy-D-ribose 1-phosphate (R01969, EC 2.4.2.1). Catalysed by purine-nucleoside phosphorylase: ECSF_2270; purine-nucleoside phosphorylase: ECSF_4317.
  GTP <=> dGTP. GTP + Formate <=> dGTP + CO2 + H2O (R11633, EC 1.1.98.6). Catalysed by ribonucleoside-triphosphate reductase (formate): ECSF_4127.
  Dihydrofolate <=> Folate. Dihydrofolate + NAD+ <=> Folate + NADH + H+ (R02235, EC 1.5.1.3). Catalysed by dihydrofolate reductase: ECSF_0053.
  Folate <=> Tetrahydrofolate. Tetrahydrofolate + 2 NAD+ <=> Folate + 2 NADH + 2 H+ (R00937, EC 1.5.1.3). Catalysed by dihydrofolate reductase: ECSF_0053.
  Tetrahydrofolate <=> 10-Formyltetrahydrofolate. 10-Formyltetrahydrofolate + H2O <=> Formate + Tetrahydrofolate (R00944, EC 3.5.1.10). Catalysed by formyltetrahydrofolate deformylase: ECSF_1213.
  Folinic acid <=> 5,10-Methenyltetrahydrofolate. ATP + Folinic acid + H+ <=> ADP + Orthophosphate + 5,10-Methenyltetrahydrofolate (R02301, EC 6.3.3.2). Catalysed by 5-formyltetrahydrofolate cyclo-ligase: ECSF_2705.
  Tetrahydrofolate <=> 10-Formyltetrahydrofolate. L-Methionyl-tRNA + 10-Formyltetrahydrofolate <=> Tetrahydrofolate + N-Formylmethionyl-tRNA (R03940, EC 2.1.2.9). Catalysed by methionyl-tRNA formyltransferase: ECSF_3112.
  Tetrahydrofolate <=> 5,10-Methenyltetrahydrofolate. 5'-Phosphoribosylglycinamide + 5,10-Methenyltetrahydrofolate + H2O <=> 5'-Phosphoribosyl-N-formylglycinamide + Tetrahydrofolate (R04326, EC 2.1.2.2). Catalysed by phosphoribosylglycinamide formyltransferase 1: ECSF_2341.
  Folate <=> Tetrahydrofolate. Tetrahydrofolate + 2 NADP+ <=> Folate + 2 NADPH + 2 H+ (R00940, EC 1.5.1.3). Catalysed by dihydrofolate reductase: ECSF_0053.
  Dihydrofolate <=> Folate. Dihydrofolate + NADP+ <=> Folate + NADPH + H+ (R02236, EC 1.5.1.3). Catalysed by dihydrofolate reductase: ECSF_0053.
  Hydrogen sulfide <=> Thiosulfate. Thiosulfate + Menaquinol <=> Sulfite + Hydrogen sulfide + Menaquinone (R10149, EC 1.8.5.5). Catalysed by thiosulfate reductase cytochrome b subunit: ECSF_1530.
  Thiosulfate <=> Sulfite. Thiosulfate + Cyanide ion <=> Sulfite + Thiocyanate (R01931, EC 2.8.1.1). Catalysed by thiosulfate/3-mercaptopyruvate sulfurtransferase: ECSF_2365; thiosulfate sulfurtransferase: ECSF_3244; thiosulfate sulfurtransferase: ECSF_1289.
  P1,P4-Bis(5'-adenosyl)tetraphosphate <=> ADP. P1,P4-Bis(5'-adenosyl)tetraphosphate + H2O <=> 2 ADP (R00125, EC 3.6.1.41). Catalysed by bis(5'-nucleosyl)-tetraphosphatase (symmetrical): ECSF_0056.
  AMP <=> Adenine. AMP + H2O <=> Adenine + D-Ribose 5-phosphate (R00182, EC 3.2.2.4). Catalysed by AMP nucleosidase: ECSF_1841; pyrimidine/purine-5'-nucleotide nucleosidase: ECSF_2586.
  Adenosine <=> Adenine. Adenosine + Orthophosphate <=> Adenine + alpha-D-Ribose 1-phosphate (R01561, EC 2.4.2.1). Catalysed by purine-nucleoside phosphorylase: ECSF_2270; purine-nucleoside phosphorylase: ECSF_4317; purine-nucleoside/S-methyl-5'-thioadenosine phosphorylase / adenosine deaminase: ECSF_2431; purine/pyrimidine-nucleoside phosphorylase: ECSF_0352.
  AMP <=> Adenine. AMP + Diphosphate <=> Adenine + 5-Phospho-alpha-D-ribose 1-diphosphate (R00190, EC 2.4.2.7). Catalysed by adenine phosphoribosyltransferase: ECSF_0429.
  ATP <=> AMP. ATP + H2O <=> AMP + Diphosphate (R00087, EC 3.6.1.9). Catalysed by nucleoside triphosphate diphosphatase: ECSF_2574.
  ATP <=> 3',5'-Cyclic AMP. ATP <=> 3',5'-Cyclic AMP + Diphosphate (R00089, EC 4.6.1.1). Catalysed by adenylate cyclase, class 1: ECSF_3644.
  3',5'-Cyclic AMP <=> AMP. 3',5'-Cyclic AMP + H2O <=> AMP (R00191, EC 3.1.4.53). Catalysed by 3',5'-cyclic-AMP phosphodiesterase: ECSF_2874.
  dATP <=> dADP. dATP + Pyruvate <=> dADP + Phosphoenolpyruvate (R01138, EC 2.7.1.40). Catalysed by pyruvate kinase: ECSF_1536, ECSF_1712.
  dADP <=> dAMP. ATP + dAMP <=> ADP + dADP (R01547, EC 2.7.4.3). Catalysed by adenylate kinase: ECSF_0434.
  dAMP <=> Deoxyadenosine. dAMP + H2O <=> Deoxyadenosine + Orthophosphate (R02088, EC 3.1.3.5, 3.1.3.89). Catalysed by 5'-nucleotidase: ECSF_0603; 5'/3'-nucleotidase: ECSF_2540; 5'-deoxynucleotidase: ECSF_2168; 5'-nucleotidase / UDP-sugar diphosphatase: ECSF_0440.
  Deoxyadenosine <=> Deoxyinosine. Deoxyadenosine + H2O <=> Deoxyinosine + Ammonia (R02556, EC 3.5.4.4). Catalysed by adenosine deaminase: ECSF_1484.
  Deoxyadenosine <=> Adenine. Deoxyadenosine + Orthophosphate <=> Adenine + 2-Deoxy-D-ribose 1-phosphate (R02557, EC 2.4.2.1). Catalysed by purine-nucleoside phosphorylase: ECSF_2270; purine-nucleoside phosphorylase: ECSF_4317.
  ATP <=> dATP. ATP + Formate <=> dATP + CO2 + H2O (R11634, EC 1.1.98.6). Catalysed by ribonucleoside-triphosphate reductase (formate): ECSF_4127.
  Methanesulfonic acid <=> Sulfite. Methanesulfonic acid + Reduced FMN + Oxygen <=> FMN + Sulfite + H2O + Formaldehyde (R10206, EC 1.14.14.34, 1.14.14.5). Catalysed by FMN reductase: ECSF_0858; alkanesulfonate monooxygenase: ECSF_0856.
  Dimethyl sulfide <=> Dimethyl sulfoxide. Dimethyl sulfide + Menaquinone + H2O <=> Dimethyl sulfoxide + Menaquinol (R09501, EC 1.8.5.3). Catalysed by anaerobic dimethyl sulfoxide reductase subunit A: ECSF_0818; anaerobic dimethyl sulfoxide reductase subunit B: ECSF_0819; anaerobic dimethyl sulfoxide reductase subunit C: ECSF_0820.
  L-Methionine <=> L-Methionine S-oxide. L-Methionine + Thioredoxin disulfide + H2O <=> L-Methionine S-oxide + Thioredoxin (R02025, EC 1.8.4.14). Catalysed by L-methionine (R)-S-oxide reductase: ECSF_1689.
  Cob(I)yrinate a,c diamide <=> Adenosyl cobyrinate a,c diamide. Cob(I)yrinate a,c diamide + ATP <=> Adenosyl cobyrinate a,c diamide + Triphosphate (R05220, EC 2.5.1.17). Catalysed by cob(I)alamin adenosyltransferase: ECSF_1250.
  1-(5'-Phosphoribosyl)-5-amino-4-imidazolecarboxamide <=> 5-Amino-4-imidazolecarboxyamide. 1-(5'-Phosphoribosyl)-5-amino-4-imidazolecarboxamide + Diphosphate <=> 5-Amino-4-imidazolecarboxyamide + 5-Phospho-alpha-D-ribose 1-diphosphate (R04378, EC 2.4.2.7). Catalysed by adenine phosphoribosyltransferase: ECSF_0429.
  IMP <=> Inosine. ATP + Inosine <=> ADP + IMP (R01131, EC 2.7.1.73). Catalysed by inosine kinase: ECSF_0437.
  Hypoxanthine <=> Adenine. Adenine + H2O <=> Hypoxanthine + Ammonia (R01244, EC 3.5.4.2). Catalysed by adenine deaminase: ECSF_3512.
  Hypoxanthine <=> Deoxyinosine. Deoxyinosine + Orthophosphate <=> Hypoxanthine + 2-Deoxy-D-ribose 1-phosphate (R02748, EC 2.4.2.1). Catalysed by purine-nucleoside phosphorylase: ECSF_2270; purine-nucleoside phosphorylase: ECSF_4317.
  IMP <=> Hypoxanthine. IMP + Diphosphate <=> Hypoxanthine + 5-Phospho-alpha-D-ribose 1-diphosphate (R01132, EC 2.4.2.8). Catalysed by hypoxanthine phosphoribosyltransferase: ECSF_0138.
  IMP <=> GMP. IMP + Ammonia + NADP+ <=> GMP + NADPH + H+ (R01134, EC 1.7.1.7). Catalysed by GMP reductase: ECSF_0113.
  Dimethylallyl diphosphate <=> tRNA containing 6-isopentenyladenosine. Dimethylallyl diphosphate + tRNA adenine <=> Diphosphate + tRNA containing 6-isopentenyladenosine (R01122, EC 2.5.1.75). Catalysed by tRNA dimethylallyltransferase: ECSF_4057.
  3-Methyl-2-oxobutanoic acid <=> L-Valine. L-Valine + Pyruvate <=> 3-Methyl-2-oxobutanoic acid + L-Alanine (R01215, EC 2.6.1.66). Catalysed by valine--pyruvate aminotransferase: ECSF_3407; alanine-synthesizing transaminase: ECSF_2167.
  2-Oxobutanoate <=> Propanoyl-CoA. 2-Oxobutanoate + CoA <=> Propanoyl-CoA + Formate (R06987, EC 2.3.1.54). Catalysed by formate C-acetyltransferase: ECSF_0824, ECSF_2954.
  alpha-D-Glucose <=> D-Fructose (R00878, EC 5.3.1.5). Catalysed by xylose isomerase: ECSF_3400.
  D-Fructose <=> D-Fructose 6-phosphate. ATP + D-Fructose <=> ADP + D-Fructose 6-phosphate (R00760, EC 2.7.1.4). Catalysed by fructokinase: ECSF_0355, ECSF_2565, ECSF_3493.
  D-Fructose 1-phosphate <=> Glycerone phosphate. D-Fructose 1-phosphate <=> Glycerone phosphate + D-Glyceraldehyde (R02568, EC 4.1.2.13). Catalysed by fructose-bisphosphate aldolase, class II: ECSF_2717, ECSF_3494, ECSF_3495; fructose-bisphosphate aldolase, class I: ECSF_1979.
